Path2Models BMID000000142106: Starch and sucrose metabolism
Organism: Lawsonia intracellularis N343
7 reactions and 6 genes.
The model assigns no subsystems; reactions are grouped by the KEGG pathway of their KEGG reaction, so a group may be only a fragment of its pathway. Arrows are two-way because the pipeline did not curate directions.

1. alpha-D-Glucose 6-phosphate ketol-isomerase, EC 5.3.1.9
   beta-D-fructofuranose 6-phosphate(2-) ⇌ alpha-D-glucose 6-phosphate(2-)  (intracellular)
   Genes: LAW_RS04790

2. alpha-D-Glucose 1-phosphate 1,6-phosphomutase, EC 5.4.2.10, 5.4.2.2, 5.4.2.5, 5.4.2.6, 5.4.2.8
   alpha-D-glucose 6-phosphate(2-) ⇌ alpha-D-glucose 1-phosphate(2-)  (intracellular)
   Genes: LAW_RS03695

3. UTP:alpha-D-glucose-1-phosphate uridylyltransferase, EC 2.7.7.9
   H(+) + diphosphate(3-) + UDP-D-glucose(2-) ⇌ H(+) + UTP (3-) + alpha-D-glucose 1-phosphate(2-)  (intracellular)
   Genes: galU

4. ATP:alpha-D-glucose 6-phosphotransferase, EC 2.7.1.1, 2.7.1.2
   H(+) + alpha-D-glucose 6-phosphate(2-) + ADP ⇌ ATP + alpha-D-glucose  (intracellular)
   Genes: LAW_RS05895

5. alpha-D-Glucose 6-phosphate phosphohydrolase, EC 3.1.3.9
   H2O + alpha-D-glucose 6-phosphate(2-) ⇌ phosphate + alpha-D-glucose  (intracellular)
   Genes: LAW_RS05895

6. UDP-glucose:NAD+ 6-oxidoreductase, EC 1.1.1.22
   H2O + UDP-D-glucose(2-) + 2 NAD(+) ⇌ 3 H(+) + 2 NADH(2-) + UDP-alpha-D-glucuronate(3-)  (intracellular)
   Genes: LAW_RS03995

7. UDP-glucuronate 4-epimerase, EC 5.1.3.6
   UDP-alpha-D-galacturonate ⇌ UDP-alpha-D-glucuronate(3-)  (intracellular)
   Genes: LAW_RS03195